akk_GCF_018847135.1 (Zhangjyfree/fast-mic-manuscript): L-arginine degradation I (arginase pathway)
Organism: an organism or community that the file does not name
6 reactions and 1 gene.

- H2O + NAD + L-Glutamate5-semialdehyde → 2 H+ + NADH + L-Glutamate in the cytosol. L-Glutamate 5-semialdehyde:NAD+ oxidoreductase (EC 1.2.1.88), encoded by NZ_CP072025_1_2452. KEGG R00245; MetaNetX MNXR103352.
- 2 H2O + NAD + 1-Pyrroline-5-carboxylate → H+ + NADH + L-Glutamate in the cytosol. (S)-1-pyrroline-5-carboxylate:NAD+ oxidoreductase (EC 1.2.1.88), encoded by NZ_CP072025_1_2452. KEGG R00707; MetaNetX MNXR102301.
- 2 H2O + NADP + 1-Pyrroline-5-carboxylate → H+ + NADPH + L-Glutamate in the cytosol. (S)-1-pyrroline-5-carboxylate:NADP+ oxidoreductase (EC 1.2.1.88), encoded by NZ_CP072025_1_2452. KEGG R00708; MetaNetX MNXR106651.
- 2 H2O + NAD + 3-Hydroxy-L-1-pyrroline-5-carboxylate ⇌ H+ + NADH + 4-Hydroxy-L-glutamate in the cytosol. L-1-Pyrroline-3-hydroxy-5-carboxylate:NAD+ oxidoreductase (EC 1.2.1.88), encoded by NZ_CP072025_1_2452.
- 2 H2O + NADP + 3-Hydroxy-L-1-pyrroline-5-carboxylate ⇌ H+ + NADPH + 4-Hydroxy-L-glutamate in the cytosol. L-1-Pyrroline-3-hydroxy-5-carboxylate:NADP+ oxidoreductase (EC 1.2.1.88), encoded by NZ_CP072025_1_2452.
- 2 H+ + NADH + 4-Hydroxy-L-glutamate ⇌ H2O + NAD + L-4-Hydroxyglutamatesemialdehyde in the cytosol. L-erythro-4-Hydroxyglutamate:NAD+ oxidoreductase (EC 1.2.1.88), encoded by NZ_CP072025_1_2452.